One subsystem of IAI1 (PaulineGHG/aucomana), a genome-scale metabolic model of an organism or community that the file does not name: 10 reactions and 21 genes.

1. bifunctional aconitate hydratase 2 and 2-methylisocitrate dehydratase
   citrate ⇌ cis-aconitate + H2O  (cytosol)
   Genes: (ECIAI1_0116) or (ECIAI1_1299) or (ECIAI1_0741)

2. cis-aconitate hydratase
   cis-aconitate + H2O ⇌ D-threo-isocitrate  (cytosol)
   Genes: (ECIAI1_0116) or (ECIAI1_1299) or (ECIAI1_0741)

3. isocitrate dehydrogenase, specific for NADP+; e14 prophage
   D-threo-isocitrate + NADP+ ⇌ CO2 + NADPH + 2-oxoglutarate  (cytosol)
   Genes: ECIAI1_1174

4. anaerobic class I fumarate hydratase (fumarase B)
   (S)-malate ⇌ H2O + fumarate  (cytosol)
   Genes: (ECIAI1_1662) or (ECIAI1_4352) or (ECIAI1_1663)

5. fumarate reductase (anaerobic)
   a menaquinol + fumarate ⇌ a menaquinone + succinate  (cytosol)
   Genes: (ECIAI1_4389) or (ECIAI1_4390) or (ECIAI1_4391) or (ECIAI1_4388)

6. succinyl-CoA synthetase
   succinate + coenzyme A + ATP ⇌ succinyl-CoA + ADP + phosphate  (cytosol)
   Genes: (ECIAI1_0702) or (ECIAI1_0701)

7. malate dehydrogenase, (decarboxylating, NAD-requiring) (malic enzyme)
   (S)-malate + NAD+ ⇌ oxaloacetate + NADH + H+  (cytosol)
   Genes: (ECIAI1_3378) or (ECIAI1_1483) or (ECIAI1_0839) or (ECIAI1_2294) or (ECIAI1_3742)

8. phosphoenolpyruvate synthase
   H2O + ATP + pyruvate ⇌ 2 H+ + phosphate + phosphoenolpyruvate + AMP  (cytosol)
   Genes: ECIAI1_1756

9. phosphoenolpyruvate carboxylase
   phosphoenolpyruvate + hydrogencarbonate → phosphate + oxaloacetate  (cytosol)
   Genes: ECIAI1_4164

10. pyruvate oxidoreductase
   2 an oxidized ferredoxin [iron-sulfur] cluster + pyruvate + coenzyme A ⇌ acetyl-CoA + CO2 + 2 a reduced ferredoxin [iron-sulfur] cluster + H+  (cytosol)
   Genes: ECIAI1_1034

Subsystem: reductive TCA cycle I